blankName (saracardoso/Metabolic_Models): Fatty acid oxidation (part 1 of 3)
Organism: Homo sapiens
455 reactions and 65 genes.

reaction | equation | compartment | EC | gene rule | PMID
MAR00064: Transport into the Mitochondria (Carnitine) | ocosatetraenoylcarnitine [cytosol] <-> ocosatetraenoylcarnitine [mitochondria] | several | - | SLC25A20 | -
MAR00067: Aldehyde Dehydrogenase (Pristanal, NAD) | H2O + NAD+ + 2(S)-pristanal -> 2 H+ + NADH + pristanic acid | cytosol | - | ALDH3A2 | 11591435, 8528251
MAR00739: Fatty-Acid- Coenzyme A Ligase | ATP + CoA + pristanic acid -> AMP + PPi + Pristanoyl Coenzyme A | cytosol | 6.2.1.3 | SLC27A2 | 11591435
MAR00076: Transport into the Mitochondria (Carnitine) | eicosanoylcarnitine [cytosol] <-> eicosanoylcarnitine [mitochondria] | several | - | SLC25A20 | -
MAR00102: C160 Transport into the Mitochondria | L-palmitoylcarnitine [cytosol] <-> L-palmitoylcarnitine [mitochondria] | several | - | SLC25A20 | 14598172
MAR00106: C161 Transport into the Mitochondria | palmitoleoyl-carnitine [cytosol] <-> palmitoleoyl-carnitine [mitochondria] | several | 2.3.1.21 | SLC25A20 | -
MAR00107: C180 Transport into the Mitochondria | stearoylcarnitine [cytosol] <-> stearoylcarnitine [mitochondria] | several | - | SLC25A20 | 14598172
MAR00111: Arachidonic Acid Transport into the Mitochondria | arachidonyl-carnitine [cytosol] <-> arachidonyl-carnitine [mitochondria] | several | - | SLC25A20 | 14598172
MAR00112: C226 Transport into the Mitochondria | docosahexaenoylcarnitine [cytosol] -> docosahexaenoylcarnitine [mitochondria] | several | - | - | 14598172 Closed in the default model.
MAR00128: Transport into the Mitochondria (Carnitine) | (7Z,10Z,13Z,16Z,19Z)-docosapentaenoylcarnitine [cytosol] <-> (7Z,10Z,13Z,16Z,19Z)-docosapentaenoylcarnitine [mitochondria] | several | - | SLC25A20 | -
MAR00143: Transport into the Mitochondria (Carnitine) | (4Z,7Z,10Z,13Z,16Z)-docosapentaenoylcarnitine [cytosol] <-> (4Z,7Z,10Z,13Z,16Z)-docosapentaenoylcarnitine [mitochondria] | several | 3.5.4.12 | SLC25A20 | -
MAR00252: Transport into the Mitochondria (Carnitine) | eicosatrienoylcarnitine [cytosol] <-> eicosatrienoylcarnitine [mitochondria] | several | - | SLC25A20 | -
MAR00286: Transport of 2, 6 Dimethylheptanoyl Carnitine, Mitochondrial | 2,6-dimethylheptanoyl-carnitine [cytosol] <-> 2,6-dimethylheptanoyl-carnitine [mitochondria] | several | 2.5.1.1 | - | -
MAR00315: 4, 8 Dimethylnonanoyl Carnitine Transport, Mitochondrial | 4,8-dimethylnonanoylcarnitine [cytosol] -> 4,8-dimethylnonanoylcarnitine [mitochondria] | several | 2.3.1.21 | - | 9299016, 9819701 Closed in the default model.
MAR00451: Transport of 8Z,11Z,14Z,17Z-Eicosatetraenoylcarnitine, Mitochondrial | (8Z,11Z,14Z,17Z)-eicosatetraenoylcarnitine [cytosol] <-> (8Z,11Z,14Z,17Z)-eicosatetraenoylcarnitine [mitochondria] | several | - | SLC25A20 | -
MAR00737: Fatty-Acid- Coenzyme A Ligase | ATP + CoA + elaidate <-> (2E)-octadecenoyl-CoA + AMP + PPi | cytosol | 6.2.1.3 | ACSL1 | 15292367
MAR00452: Carnitine O-Palmitoyltransferase | (2E)-octadecenoyl-CoA + L-carnitine <-> (9E)-octadecenoylcarnitine + CoA | cytosol | 2.3.1.21 | CPT1A or CPT1C or CPT1B | -
MAR00465: Transport of (9E)-Octadecenoylcarnitine, Mitochondrial | (9E)-octadecenoylcarnitine [cytosol] <-> (9E)-octadecenoylcarnitine [mitochondria] | several | 2.3.1.21 | SLC25A20 | -
MAR00455: Carnitine Transferase | (9E)-octadecenoylcarnitine + CoA <-> (2E)-octadecenoyl-CoA + L-carnitine | mitochondria | 2.6.1.1 | CPT2 | -
MAR00778: Beta Oxidation Fatty Acid | (2E)-octadecenoyl-CoA + 5 CoA + 4 FAD + 5 H2O + 5 NAD+ -> 5 acetyl-CoA + 4 FADH2 + 5 H+ + 5 NADH + octanoyl-CoA | mitochondria | 4.2.1.74 | ACADM or ACADS | -
MAR03381: Acetyl Coenzyme A C-Acyltransferase | CoA + 3-Oxo-Cis-8-Tetradecenoyl Coenzyme A <-> acetyl-CoA + Cis-6-Dodecenoyl Coenzyme A | mitochondria | 2.3.1.16 | HADHA or HADHB or ACAA2 | 10407780, 7775433
MAR03997: Acyl Coenzyme A Oxidase | O2 + Cis-6-Dodecenoyl Coenzyme A -> H2O2 + trans,cis-lauro-2,6-dienoyl-CoA | mitochondria | 1.3.3.6 | ACOX1 | 11356164, 7775433
MAR01009: Beta Oxidation of Med/Long Chain Fatty Acid | 3 CoA + 3 FAD + 3 H2O + 3 NAD+ + octanoyl-CoA -> 4 acetyl-CoA + 3 FADH2 + 3 H+ + 3 NADH | mitochondria | 1.3.99.3 | ACADM or ACADS | 2565344, 3035565
MAR02148: Trans-Oct-2-Enoyl Coenzyme A Reductase | NADP+ + octanoyl-CoA <-> (2E)-octenoyl-CoA + H+ + NADPH | mitochondria | 1.3.1.38 | PECR or MECR | 12654921
MAR02369: Acyl-CoA Oxidase | octanoyl-CoA + ubiquinone -> (2E)-octenoyl-CoA + ubiquinol | mitochondria | 1.3.3.6 | ACOX3 or ACOX1 | 17603022, 1774065, 3597357, 6240978, 7876265
MAR06329: Fatty Acid Beta Oxidation (C8->C6), Mitochondrial | CoA + FAD + H2O + NAD+ + octanoyl-CoA -> acetyl-CoA + FADH2 + H+ + hexanoyl-CoA + NADH | mitochondria | - | ACADM and ECHS1 and HADH and ACAA2 | 20195903, 20490924, 17143551 Closed in the default model.
MAR02207: Trans-Hex-2-Enoyl Coenzyme A Reductase | (2E)-hexenoyl-CoA + H+ + NADPH <-> hexanoyl-CoA + NADP+ | mitochondria | 1.3.1.38 | PECR or MECR | 12654921
MAR02372: Acyl-CoA Oxidase | hexanoyl-CoA + ubiquinone -> (2E)-hexenoyl-CoA + ubiquinol | mitochondria | 1.3.3.6 | ACOX3 or ACOX1 | 17603022, 1774065, 3597357, 6240978, 7876265
MAR06279: Fatty Acid Beta Oxidation (C6:1->C4:0), Mitochondrial | (2E)-hexenoyl-CoA + CoA + H2O + NAD+ -> acetyl-CoA + butyryl-CoA + H+ + NADH | mitochondria | - | ECHS1 and HADH and ACAA2 | 20195903, 20490924, 17143551
MAR05449: Fatty Acid Beta Oxidation (C4->C2), Mitochondrial | butyryl-CoA + CoA + FAD + H2O + NAD+ -> 2 acetyl-CoA + FADH2 + H+ + NADH | mitochondria | - | ACADS and ECHS1 and HADH and ACAA2 | 20195903, 20490924, 17143551
MAR06283: Fatty Acid Beta Oxidation (C6->C4), Mitochondrial | CoA + FAD + H2O + hexanoyl-CoA + NAD+ -> acetyl-CoA + butyryl-CoA + FADH2 + H+ + NADH | mitochondria | - | ACADM and ECHS1 and HADH and ACAA2 | 20195903, 20490924, 17143551 Closed in the default model.
MAR10374: Acyl-Coenzyme A Hydrolase, Mitochondrial | H2O + hexanoyl-CoA -> CoA + H+ + Hexanoate (N-C6:0) | mitochondria | - | - | - Closed in the default model.
MAR00104: C161 Transport into the Mitochondria | CoA + hexadecenoylcarnitine(9) <-> (2E)-hexadecenoyl-CoA + L-carnitine | mitochondria | 2.3.1.21 | CPT2 | -
MAR00764: Beta Oxidation Fatty Acid | (2E)-hexadecenoyl-CoA + 4 CoA + 3 FAD + 4 H2O + 4 NAD+ -> 4 acetyl-CoA + 3 FADH2 + 4 H+ + 4 NADH + octanoyl-CoA | mitochondria | 4.2.1.74 | ACADM or ACADS | -
MAR02028: Trans-Hexadec-2-Enoyl Coenzyme A Reductase | NADP+ + palmitoyl-CoA <-> (2E)-hexadecenoyl-CoA + H+ + NADPH | mitochondria | 1.3.1.38 | PECR or MECR | 12654921
MAR00109: Transport of Octadecenoyl Coenzyme A into Mitochondrial Matrix | CoA + octadecenoylcarnitine(5) <-> L-carnitine + oleoyl-CoA | mitochondria | 2.3.1.21 | CPT2 | 1528846, 1988962
MAR01489: Carnitine Transferase | CoA + Alpha-Linolenyl Carnitine <-> L-carnitine + linolenoyl-CoA | mitochondria | - | CPT2 | -
MAR01736: Carnitine Transferase | CoA + (9Z,12Z,15Z,18Z,21Z)-tetracosapentaenoylcarnitine <-> L-carnitine + (9Z,12Z,15Z,18Z,21Z)-tetracosapentaenoyl-CoA | mitochondria | - | CPT2 | -
MAR01757: Carnitine Transferase | CoA + (6Z,9Z,12Z,15Z,18Z)-tetracosapentaenoylcarnitine <-> L-carnitine + (6Z,9Z,12Z,15Z,18Z)-tetracosapentaenoyl-CoA | mitochondria | - | CPT2 | -
MAR01773: Carnitine Transferase | CoA + (9Z,12Z,15Z,18Z)-tetracosatetraenoylcarnitine <-> L-carnitine + (9Z,12Z,15Z,18Z)-tetracosatetraenoyl-CoA | mitochondria | 3.6.1.15 | CPT2 | -
MAR02340: Active Transport | L-carnitine [mitochondria] + propanoyl-CoA [cytosol] -> L-carnitine [cytosol] + propanoyl-CoA [mitochondria] | several | - | - | 12133002, 4475632, 5810070 Closed in the default model.
MAR00103: Carnitine O-Palmitoyltransferase | L-carnitine + (2E)-hexadecenoyl-CoA <-> CoA + hexadecenoylcarnitine(9) | cytosol | 2.3.1.21 | CPT1A or CPT1C or CPT1B | -
MAR00105: C161 Transport into the Mitochondria | hexadecenoylcarnitine(9) [cytosol] <-> hexadecenoylcarnitine(9) [mitochondria] | several | 2.3.1.21 | SLC25A20 | -
MAR00108: Transport of Octadecenoyl Coenzyme A into Mitochondrial Matrix | L-carnitine + oleoyl-CoA -> CoA + octadecenoylcarnitine(5) | cytosol | 2.3.1.21 | CPT1A or CPT1C or CPT1B | 1988962 Closed in the default model.
MAR00110: C181 Transport into the Mitochondria | octadecenoylcarnitine(5) [cytosol] <-> octadecenoylcarnitine(5) [mitochondria] | several | 2.3.1.21 | SLC25A20 | 14598172
MAR11310: Carnitine Octadecenoyl Transferase | CoA + octadecenoylcarnitine(5) -> L-carnitine + oleoyl-CoA | cytosol | - | - | 21749716 Closed in the default model.
MAR01488: Carnitine O-Palmitoyltransferase | L-carnitine + linolenoyl-CoA <-> CoA + Alpha-Linolenyl Carnitine | cytosol | 2.3.1.21 | CPT1A or CPT1C or CPT1B | -
MAR01491: Transport into the Mitochondria (Carnitine) | Alpha-Linolenyl Carnitine [cytosol] <-> Alpha-Linolenyl Carnitine [mitochondria] | several | - | SLC25A20 | -
MAR04457: Production of Decanoylcarnitine | decanoyl-CoA + L-carnitine <-> CoA + Decanoyl Carnitine | cytosol | - | CPT1A or CPT1C or CPT1B | 18767270, 18075239
MAR04478: Transport of Decanoyl Carnitine into Extra Cellular Space | Decanoyl Carnitine [cytosol] -> Decanoyl Carnitine [extracellular] | several | - | - | 19720082 Closed in the default model.
MAR04491: Production of Sebacoylcarnitine | L-carnitine + Sebacoyl Coenzyme A -> CoA + Sebacoyl Carnitine | cytosol | - | CPT1A or CPT1C or CPT1B | 20173117 Closed in the default model.
MAR04479: Transport of Sebacoyl Carnitine into Cytosol | Sebacoyl Carnitine [peroxisome] <-> Sebacoyl Carnitine [cytosol] | several | - | SLC25A20 | 18264800
MAR04502: Transport of Sebacoyl Carnitine into Extra Cellular Space | Sebacoyl Carnitine [cytosol] -> Sebacoyl Carnitine [extracellular] | several | - | - | 6959231, 3119938 Closed in the default model.
MAR04504: Production of 3-Ohdecanoylcarnitinec | L-carnitine + (S)-hydroxydecanoyl-CoA <-> CoA + 3-Hydroxydecanoylcarnitine | cytosol | - | CPT1A or CPT1C or CPT1B | 10657396, 15794660
MAR04800: Transport of 3-Hydroxydecanoyl Carnitine into Extra Cellular Space | 3-Hydroxydecanoylcarnitine [cytosol] -> 3-Hydroxydecanoylcarnitine [extracellular] | several | - | - | 19720082 Closed in the default model.
MAR04506: Production of Dodecanoylcarnitine | lauroyl-CoA + L-carnitine -> CoA + Lauroyl Carnitine | cytosol | - | CPT1A or CPT1C or CPT1B | 12828998, 9498103, 3955080 Closed in the default model.
MAR04795: Transport of Lauroyl Carnitine into Extra Cellular Space | Lauroyl Carnitine [cytosol] -> Lauroyl Carnitine [extracellular] | several | - | - | 21463612, 12828998, 9498103, 20026021 Closed in the default model.
MAR04522: Production of 3-Ohdodecanoylcarnitinec | L-carnitine + (S)-3-hydroxydodecanoyl-CoA <-> CoA + 3-Hydroxydodecanoylcarnitine | cytosol | - | CPT1A or CPT1C or CPT1B | 10657396, 15794660
MAR04794: Transport of 3-Hydroxydodecanoyl Carnitine into Extra Cellular Space | 3-Hydroxydodecanoylcarnitine [cytosol] -> 3-Hydroxydodecanoylcarnitine [extracellular] | several | - | - | 15535801 Closed in the default model.
MAR04562: Production of Myristoylcarnitine | L-carnitine + myristoyl-CoA <-> CoA + tetradecanoylcarnitine | cytosol | - | CPT1A or CPT1C or CPT1B | 19137688, 15653102, 12403251
MAR04571: Production of 3-Hydroxytetradecenoyl Carnitine | L-carnitine + 3-Hydroxy Tetradecenoyl-7 Coenzyme A <-> CoA + 3-Hydroxy Tetradecenoyl-7-Carnitine | cytosol | - | CPT1A or CPT1C or CPT1B | 21281499
MAR04576: Excretion of 3-Hydroxy Tetradecenoyl-7-Carnitine | 3-Hydroxy Tetradecenoyl-7-Carnitine [cytosol] -> 3-Hydroxy Tetradecenoyl-7-Carnitine [extracellular] | several | - | - | 21281499 Closed in the default model.
MAR04581: Production of Tetradecadienoylcarnitine | L-carnitine + Tetradecadienoyl Coenzyme A -> CoA + Tetradecadienoyl Carnitine | cytosol | - | CPT1A or CPT1C or CPT1B | 11433098 Closed in the default model.
MAR06856: Transport of Tetradecadienoyl Carnitine into Extra Cellular Space | Tetradecadienoyl Carnitine [cytosol] -> Tetradecadienoyl Carnitine [extracellular] | several | - | - | 19720082 Closed in the default model.
MAR04598: Production of 3-Hydroxytetradeca Dienoyl Carnitine | L-carnitine + 3-Hydroxy Trans5,8Tetradecadienoyl Coenzyme A <-> CoA + 3-Hydroxy Trans5,8Tetradecadienoyl Carnitine | cytosol | - | CPT1A or CPT1C or CPT1B | 21281499
MAR04609: Excretion of 3-Hydroxy Trans5,8Tetradecadienoyl Carnitine | 3-Hydroxy Trans5,8Tetradecadienoyl Carnitine [cytosol] -> 3-Hydroxy Trans5,8Tetradecadienoyl Carnitine [extracellular] | several | - | - | 21281499 Closed in the default model.
MAR04610: Production of 3-Hydroxytetradecanoylcarnitine | L-carnitine + (S)-3-hydroxytetradecanoyl-CoA <-> CoA + 3-Hydroxy-Tetradecanoyl Carnitine | cytosol | - | CPT1A or CPT1C or CPT1B | 15896654
MAR06590: Transport of 3-Hydroxy-Tetradecanoyl Carnitine into Extra Cellular Space | 3-Hydroxy-Tetradecanoyl Carnitine [cytosol] -> 3-Hydroxy-Tetradecanoyl Carnitine [extracellular] | several | - | - | 20583174 Closed in the default model.
MAR04613: Production of 3-Hydroxyhexadecenoylcarnitine | L-carnitine + 3-Hydroxyhexadecenoyl Coenzyme A <-> CoA + 3-Hydroxyhexadecenoylcarnitine | cytosol | - | CPT1A or CPT1C or CPT1B | 15794660
MAR06494: Transport of 3-Hydroxyhexadecenoyl Carnitine into Extra Cellular Space | 3-Hydroxyhexadecenoylcarnitine [cytosol] -> 3-Hydroxyhexadecenoylcarnitine [extracellular] | several | - | - | 19720082 Closed in the default model.
MAR04620: Production of 3-Hydroxy Hexadecadienoyl Carnitine | L-carnitine + 3-Hydroxy Trans7,10-Hexadecadienoyl Coenzyme A <-> CoA + 3-Hydroxy Trans7,10-Hexadecadienoyl Carnitine | cytosol | - | CPT1A or CPT1C or CPT1B | 21281499
MAR04622: Excretion of 3-Hydroxy Trans7,10-Hexadecadienoyl Carnitine | 3-Hydroxy Trans7,10-Hexadecadienoyl Carnitine [cytosol] -> 3-Hydroxy Trans7,10-Hexadecadienoyl Carnitine [extracellular] | several | - | - | 21281499 Closed in the default model.
MAR04624: Production of Hexadecanedioylcarnitine | L-carnitine + Hexadecanedioyl Coenzyme A <-> CoA + Hexadecanedioic Acid Mono-L-Carnitine Ester | cytosol | - | CPT1A or CPT1C or CPT1B | 20173117
MAR04626: Transport of Hexadecanedioic Acid Mono-L-Carnitine Ester into Extra Cellular Space | Hexadecanedioic Acid Mono-L-Carnitine Ester [cytosol] -> Hexadecanedioic Acid Mono-L-Carnitine Ester [extracellular] | several | - | - | 2064600 Closed in the default model.
MAR04634: Production of 3-Hydroxyhexadecanoylcarnitinec | L-carnitine + 3-Hydroxyhexadecanoyl Coenzyme A <-> CoA + 3-Hydroxyhexadecanoylcarnitine | cytosol | - | CPT1A or CPT1C or CPT1B | 15794660
MAR06497: Transport of 3-Hydroxyhexadecanoyl Carnitine into Extra Cellular Space | 3-Hydroxyhexadecanoylcarnitine [cytosol] -> 3-Hydroxyhexadecanoylcarnitine [extracellular] | several | - | - | 19720082 Closed in the default model.
MAR04638: Production of 3-Hydroxyoctadecadienoylcarnitine | L-carnitine + 3-Hydroxyoctadecadienoyl Coenzyme A <-> CoA + 3-Hydroxyoctadecadienoylcarnitine | cytosol | - | CPT1A or CPT1C or CPT1B | 15794660
MAR06541: Transport of 3-Hydroxyoctadecadienoyl Carnitine into Extra Cellular Space | 3-Hydroxyoctadecadienoylcarnitine [cytosol] -> 3-Hydroxyoctadecadienoylcarnitine [extracellular] | several | - | - | - Closed in the default model.
MAR04639: Production of 3-Hydroxyoctadecanoylcarnitine | L-carnitine + (S)-3-Hydroxyoctadecanoyl Coenzyme A <-> CoA + 3-Hydroxyoctadecanoyl Carnitine | cytosol | - | CPT1A or CPT1C or CPT1B | 7977144
MAR06582: Transport of 3-Hydroxyoctadecanoyl Carnitine into Extra Cellular Space | 3-Hydroxyoctadecanoyl Carnitine [cytosol] -> 3-Hydroxyoctadecanoyl Carnitine [extracellular] | several | - | - | 19720082 Closed in the default model.
MAR04671: Production of 3-Hydroxybytyryl Carnitinec | L-carnitine + (R)-3-hydroxybutanoyl-CoA <-> CoA + 3-Hydroxy Butyryl Carnitine | cytosol | - | CPT1A or CPT1C or CPT1B | 17442642
MAR04455: Transport of 3-Hydroxy Butyryl Carnitine into Extra Cellular Space | 3-Hydroxy Butyryl Carnitine [cytosol] -> 3-Hydroxy Butyryl Carnitine [extracellular] | several | - | - | 20157782, 17347912, 11489939
MAR04707: Production of Isovalerylcarnitine | L-carnitine + isovaleryl-CoA <-> CoA + Isovaleryl Carnitine | cytosol | - | CPT1A or CPT1C or CPT1B | 20807522, 20591710
MAR06594: Transport of Isovaleryl Carnitine into the Extra Cellular Space | Isovaleryl Carnitine [cytosol] -> Isovaleryl Carnitine [extracellular] | several | - | - | 19720082 Closed in the default model.
MAR04711: Production of Tiglylcarnitine | L-carnitine + tiglyl-CoA <-> CoA + Tiglyl Carnitine | cytosol | - | CPT1A or CPT1C or CPT1B | 8930414, 14518824
MAR06858: Transport of Tiglyl Carnitine into the Extra Cellular Fluid | Tiglyl Carnitine [cytosol] -> Tiglyl Carnitine [extracellular] | several | - | - | 20157782 Closed in the default model.
MAR04719: Production of Hexanoylcarnitine | hexanoyl-CoA + L-carnitine -> CoA + Hexanoyl Carnitine | cytosol | - | CPT1A or CPT1C or CPT1B | 8214594, 8496747, 8491807 Closed in the default model.
MAR04724: Transport of Hexanoyl Carnitine into the Extra Cellular Fluid | Hexanoyl Carnitine [cytosol] -> Hexanoyl Carnitine [extracellular] | several | - | - | 19720082 Closed in the default model.
MAR04745: Production of Adipoylcarnitine | L-carnitine + Adipoyl Coenzyme A -> CoA + Adipoyl Carnitine | cytosol | - | CPT1A or CPT1C or CPT1B | - Closed in the default model.
MAR04728: Transport of Adipoyl Carnitine into Cytosol | Adipoyl Carnitine [peroxisome] <-> Adipoyl Carnitine [cytosol] | several | - | SLC25A20 | 18264800
MAR04747: Transport of Adipoyl Carnitine into the Extra Cellular Fluid | Adipoyl Carnitine [cytosol] -> Adipoyl Carnitine [extracellular] | several | - | - | 19720082 Closed in the default model.
MAR04759: Production of Suberylcarnitine | L-carnitine + Suberyl Coenzyme A -> CoA + Suberyl Carnitine | cytosol | - | CPT1A or CPT1C or CPT1B | - Closed in the default model.
MAR04761: Transport of Suberyl Carnitine into the Extra Cellular Space | Suberyl Carnitine [cytosol] -> Suberyl Carnitine [extracellular] | several | - | - | 6959231 Closed in the default model.
MAR06825: Transport of Suberyl Carnitine into Cytosol | Suberyl Carnitine [peroxisome] <-> Suberyl Carnitine [cytosol] | several | - | SLC25A20 | 18264800
MAR05104: Formation of Dodecanedioyl Carnitine | L-carnitine + Dodecanedioyl Coenzyme A -> CoA + Dodecanedioyl Carnitine | cytosol | - | CPT1A or CPT1C or CPT1B | 16146704 Closed in the default model.
MAR04517: Excretion of Dodecanedioyl Carnitine | Dodecanedioyl Carnitine [cytosol] -> Dodecanedioyl Carnitine [extracellular] | several | - | - | 16146704 Closed in the default model.
MAR05103: Transport of Dodecanedioyl Carnitine into Cytosol | Dodecanedioyl Carnitine [peroxisome] <-> Dodecanedioyl Carnitine [cytosol] | several | - | SLC25A20 | 18264800
MAR05434: Malonylcoa->Malonylcarnitine | L-carnitine + malonyl-CoA -> CoA + Malonyl Carnitine | cytosol | - | CPT1A or CPT1C or CPT1B | 12651823, 18192268 Closed in the default model.
MAR04653: Transport of Malonyl Carnitine into Extra Cellular Space | Malonyl Carnitine [cytosol] -> Malonyl Carnitine [extracellular] | several | - | - | 19720082 Closed in the default model.
MAR05456: Succ->C4Dcc | L-carnitine + succinyl-CoA <-> CoA + Succinyl Carnitine | cytosol | - | CPT1A or CPT1C or CPT1B | 15060085
MAR04661: Transport of Succinyl Carnitine into Cytosol | Succinyl Carnitine [peroxisome] <-> Succinyl Carnitine [cytosol] | several | - | SLC25A20 | 18264800
MAR04669: Transport of Succinyl Carnitine into the Extra Cellular Space | Succinyl Carnitine [cytosol] -> Succinyl Carnitine [extracellular] | several | - | - | 9266369 Closed in the default model.
MAR05991: Production of Glutaryl Carnitine | H+ + L-carnitine + glutaryl-CoA <-> CoA + Glutaryl Carnitine | cytosol | - | CPT1A or CPT1C or CPT1B | 16602100
MAR04713: Transport of Glutaryl Carnitine into the Extra Cellular Fluid | Glutaryl Carnitine [cytosol] -> Glutaryl Carnitine [extracellular] | several | - | - | 19720082 Closed in the default model.
MAR06278: (3-Hydroxyisovalerylcoa->3-Hydroxyisovalerylcarnitine) | L-carnitine + 3-Hydroxyisovaleryl Coenzyme A <-> CoA + 3-Hydroxy-Isovaleryl Carnitine | cytosol | - | CPT1A or CPT1C or CPT1B | 8582058
MAR06504: Transport of 3-Hydroxy-Isovaleryl Carnitine into Extra Cellular Space | 3-Hydroxy-Isovaleryl Carnitine [cytosol] -> 3-Hydroxy-Isovaleryl Carnitine [extracellular] | several | - | - | 19720082 Closed in the default model.
MAR06598: Transport of 11-Octadecenoyl Carnitine into the Mitochondrial Matrix | L-carnitine + 11-Octadecenoyl Coenzyme A <-> CoA + 11-Octadecenoyl Carnitine | cytosol | - | CPT1A or CPT1C or CPT1B | -
MAR06599: Transport of 11-Octadecenoyl Carnitine into the Mitochondrial Matrix | 11-Octadecenoyl Carnitine [cytosol] <-> 11-Octadecenoyl Carnitine [mitochondria] | several | - | SLC25A20 | -
MAR06600: Transport of 11-Octadecenoyl Carnitine into the Mitochondrial Matrix | CoA + 11-Octadecenoyl Carnitine <-> L-carnitine + 11-Octadecenoyl Coenzyme A | mitochondria | - | CPT2 | -
MAR00780: Beta Oxidation Fatty Acid | 5 CoA + 4 FAD + 5 H2O + 5 NAD+ + 11-Octadecenoyl Coenzyme A -> 5 acetyl-CoA + 4 FADH2 + 5 H+ + 5 NADH + octanoyl-CoA | mitochondria | 4.2.1.74 | ACADM or ACADS | -
MAR05345: Fatty Acid Beta Oxidation (C18:1->C16:1), Mitochondrial | CoA + FAD + H2O + NAD+ + 11-Octadecenoyl Coenzyme A -> acetyl-CoA + FADH2 + H+ + NADH + palmitoleoyl-CoA | mitochondria | - | ACADVL and HADHA and HADHB | 20195903, 20490924, 17143551
MAR00772: Beta Oxidation Fatty Acid | 4 CoA + 3 FAD + 4 H2O + 4 NAD+ + palmitoleoyl-CoA -> 4 acetyl-CoA + 3 FADH2 + 4 H+ + 4 NADH + octanoyl-CoA | mitochondria | 4.2.1.74 | ACADM or ACADS | -
MAR05188: Fatty Acid Beta Oxidation (C16:1->C14:1), Mitochondrial | CoA + FAD + H2O + NAD+ + palmitoleoyl-CoA -> acetyl-CoA + FADH2 + H+ + NADH + 7-Tetradecenoyl Coenzyme A | mitochondria | - | ACADVL and HADHA and HADHB | 20195903, 20490924, 17143551
MAR05111: Fatty Acid Beta Oxidation (C14:1->C12:1), Mitochondrial | CoA + FAD + H2O + NAD+ + 7-Tetradecenoyl Coenzyme A -> acetyl-CoA + FADH2 + H+ + NADH + 5-Dodecenoyl Coenzyme A | mitochondria | - | ACADVL and HADHA and HADHB | 20195903, 20490924, 17143551
MAR05044: Fatty Acid Beta Oxidation (C12:1->C10:1), Mitochondrial | CoA + FAD + H2O + NAD+ + 5-Dodecenoyl Coenzyme A -> acetyl-CoA + FADH2 + H+ + NADH + trans-3-decenoyl-CoA | mitochondria | - | ACADM and ECHS1 and HADH and ACAA2 | 20195903, 20490924, 17143551
MAR05120: Fatty Acid Beta Oxidation (C14:1->C14:1Oh), Mitochondrial | FAD + H2O + 7-Tetradecenoyl Coenzyme A -> FADH2 + 3-Hydroxy Tetradecenoyl-7 Coenzyme A | mitochondria | - | ACADVL and HADHA | 21281499
MAR04566: Transport of 3-Hydroxytetradecenoyl Coenzyme A from Mitochondria into Cytosol | 3-Hydroxy Tetradecenoyl-7 Coenzyme A [mitochondria] <-> 3-Hydroxy Tetradecenoyl-7 Coenzyme A [cytosol] | several | - | DBI | 20511713, 11859412, 16908521, 8001684
MAR05190: Production of 3-Hydroxyhexadecenoylcoa | FAD + H2O + palmitoleoyl-CoA -> FADH2 + 3-Hydroxyhexadecenoyl Coenzyme A | mitochondria | - | ACADVL and HADHA | 9510849, 10657369
MAR06493: Transport of 3-Hydroxyhexadecenoylcoa from Mitochondria into the Cytosol | 3-Hydroxyhexadecenoyl Coenzyme A [mitochondria] <-> 3-Hydroxyhexadecenoyl Coenzyme A [cytosol] | several | - | DBI | 20511713, 11859412, 16908521, 8001684
MAR00789: Beta Oxidation of Fatty Acid | 5 CoA + 2 FAD + 5 H2O + linolenoyl-CoA + 5 NAD+ -> 5 acetyl-CoA + 2 FADH2 + 5 H+ + 5 NADH + octanoyl-CoA | mitochondria | 4.2.1.74 | ACADM or ACADS | -
MAR05359: Fatty Acid Beta Oxidation (C18:3->C16:3), Mitochondrial | CoA + FAD + H2O + linolenoyl-CoA + NAD+ -> acetyl-CoA + FADH2 + H+ + NADH + 7,10,13-Hexadecatrienoyl Coenzyme A | mitochondria | - | ACADVL and HADHA and HADHB | 20195903, 20490924, 17143551
MAR05194: Fatty Acid Beta Oxidation (C16:3->C14:3), Mitochondrial | CoA + FAD + H2O + NAD+ + 7,10,13-Hexadecatrienoyl Coenzyme A -> acetyl-CoA + FADH2 + H+ + NADH + 5,8,11-Tetradecatrienoyl Coenzyme A | mitochondria | - | ACADVL and HADHA and HADHB | 20195903, 20490924, 17143551
MAR05177: Fatty Acid Beta Oxidation (C14:3->C12:3), Mitochondrial | CoA + FAD + H2O + NAD+ + 5,8,11-Tetradecatrienoyl Coenzyme A -> acetyl-CoA + FADH2 + H+ + NADH + 3,6,9-Dodecatrienoyl Coenzyme A | mitochondria | - | ACADVL and HADHA and HADHB | 20195903, 20490924, 17143551
MAR05090: Isomerization (C12:3), Mitochondrial | 3,6,9-Dodecatrienoyl Coenzyme A -> 2,6,9-Dodecatrienoyl Coenzyme A | mitochondria | - | ECI1 | 15351645
MAR05083: Fatty Acid Beta Oxidation (C12:3->C10:2), Mitochondrial | CoA + H2O + NAD+ + 2,6,9-Dodecatrienoyl Coenzyme A -> acetyl-CoA + H+ + NADH + 4,7-Decadienoyl Coenzyme A | mitochondria | - | ECHS1 and HADH and ACAA2 | 20195903, 20490924, 17143551
MAR04978: Fatty Acid Beta Oxidation (C10:2->C10:3), Mitochondrial | FAD + 4,7-Decadienoyl Coenzyme A -> FADH2 + 2,4,7-Decatrienoyl Coenzyme A | mitochondria | - | ACADM | 15337167
MAR05001: Fatty Acid Beta Oxidation (C10:3->C10:2), Mitochondrial | H+ + NADPH + 2,4,7-Decatrienoyl Coenzyme A -> NADP+ + 3,7-Decadienoyl Coenzyme A | mitochondria | - | DECR1 | 7818482
MAR04988: Isomerization (C10:2), Mitochondrial | 3,7-Decadienoyl Coenzyme A -> 2,7-Decadienoyl Coenzyme A | mitochondria | - | ECI1 | 15351645
MAR04984: Fatty Acid Beta Oxidation (C10:2->C8:1), Mitochondrial | CoA + H2O + NAD+ + 2,7-Decadienoyl Coenzyme A -> acetyl-CoA + H+ + NADH + 5-Octenoyl Coenzyme A | mitochondria | - | ECHS1 and HADH and ACAA2 | 20195903, 20490924, 17143551
MAR06320: Fatty Acid Beta Oxidation (C8:1->C6:1), Mitochondrial | CoA + FAD + H2O + NAD+ + 5-Octenoyl Coenzyme A -> acetyl-CoA + FADH2 + H+ + NADH + 3-Hexenoyl Coenzyme A | mitochondria | - | ACADM and ECHS1 and HADH and ACAA2 | 20195903, 20490924, 17143551
MAR06281: Isomerization (C6:1), Mitochondrial | 3-Hexenoyl Coenzyme A -> (2E)-hexenoyl-CoA | mitochondria | - | ECI1 | 15351645
MAR11740: Hydrolysis of 7, 10, 13-Hexadecatrienoylcoa to 7, 10, 13-Hexadecatrienoic Acid | H2O + 7,10,13-Hexadecatrienoyl Coenzyme A -> CoA + H+ + (Z,Z,Z)-7,10,13-Hexadecatrienoic Acid | mitochondria | 3.1.2.2 | ACOT7 or ACOT8 or ACOT13 or ACOT2 | 11755680
MAR00784: Beta Oxidation Fatty Acid | 5 CoA + 4 FAD + 5 H2O + 5 NAD+ + oleoyl-CoA -> 5 acetyl-CoA + 4 FADH2 + 5 H+ + 5 NADH + octanoyl-CoA | mitochondria | 4.2.1.74 | ACADM or ACADS | -
MAR00740: Fatty-Acid- Coenzyme A Ligase | ATP + CoA + Phytanate <-> AMP + phytanoyl-CoA + PPi | cytosol | 6.2.1.3 | SLC27A2 | -
MAR00742: Fatty-Acid- Coenzyme A Ligase (Butanoate), Mitochondrial | ATP + CoA + butyrate -> AMP + butyryl-CoA + PPi | mitochondria | 6.2.1.2 | ACSM1 | 11470804, 3297476
MAR00774: Beta Oxidation of Long Chain Fatty Acid (Odd Chain) | 7 CoA + 7 FAD + 7 H2O + heptadecanoyl-CoA + 7 NAD+ -> 7 acetyl-CoA + 7 FADH2 + 7 H+ + 7 NADH + propanoyl-CoA | mitochondria | 1.3.99.3 | ACADM | 2565344 Closed in the default model.
MAR00785: Beta Oxidation of Fatty Acid | 5 CoA + 3 FAD + 5 H2O + linoleoyl-CoA + 5 NAD+ -> 5 acetyl-CoA + 3 FADH2 + 5 H+ + 5 NADH + octanoyl-CoA | mitochondria | 4.2.1.74 | ACADM or ACADS | -
MAR00788: Beta Oxidation of Fatty Acid | (6Z,9Z)-octadecadienoyl-CoA + 5 CoA + 3 FAD + 5 H2O + 5 NAD+ -> 5 acetyl-CoA + 3 FADH2 + 5 H+ + 5 NADH + octanoyl-CoA | mitochondria | 4.2.1.74 | ACADM or ACADS | -
MAR00869: Beta Oxidation of Long Chain Fatty Acid | CoA + eicosanoyl-CoA + FAD + H2O + NAD+ -> acetyl-CoA + FADH2 + H+ + NADH + stearoyl-CoA | mitochondria | 4.2.1.74 | ACADM or ACADS | -
MAR00776: Beta Oxidation of Long Chain Fatty Acid | CoA + FAD + H2O + NAD+ + stearoyl-CoA -> acetyl-CoA + FADH2 + H+ + NADH + palmitoyl-CoA | mitochondria | 1.3.99.3 | ACADM or ACADS | 2565344, 3035565
MAR00756: Beta Oxidation of Long Chain Fatty Acid | 7 CoA + 7 FAD + 7 H2O + 7 NAD+ + palmitoyl-CoA -> 8 acetyl-CoA + 7 FADH2 + 7 H+ + 7 NADH | mitochondria | 1.3.99.3 | ACADM or ACADS | 2565344, 3035565
MAR00757: Beta Oxidation of Long Chain Fatty Acid | 4 CoA + 4 FAD + 4 H2O + 4 NAD+ + palmitoyl-CoA -> 4 acetyl-CoA + 4 FADH2 + 4 H+ + 4 NADH + octanoyl-CoA | mitochondria | 4.2.1.74 | ACADM or ACADS | -
MAR02035: Palmitoyl Coenzyme A:Oxygen 2-Oxidoreductase | palmitoyl-CoA + ubiquinone -> (2E)-hexadecenoyl-CoA + ubiquinol | mitochondria | 1.3.99.3 | ACADVL or ACOX3 or ACADL or ACADM or ACOX1 | 17603022, 1774065, 3597357, 6240978, 7876265 Closed in the default model.
MAR05325: Fatty Acid Beta Oxidation (C16->C14), Mitochondrial | CoA + FAD + H2O + NAD+ + palmitoyl-CoA -> acetyl-CoA + FADH2 + H+ + myristoyl-CoA + NADH | mitochondria | - | ACADVL and HADHA and HADHB | 20195903, 20490924, 17143551
MAR00752: Beta Oxidation of Long Chain Fatty Acid | 6 CoA + 6 FAD + 6 H2O + myristoyl-CoA + 6 NAD+ -> 7 acetyl-CoA + 6 FADH2 + 6 H+ + 6 NADH | mitochondria | 1.3.99.3 | ACADM or ACADS | 2565344
MAR02183: Trans-Tetradec-2-Enoyl Coenzyme A Reductase | myristoyl-CoA + NADP+ <-> (2E)-tetradecenoyl-CoA + H+ + NADPH | mitochondria | 1.3.1.38 | PECR or MECR | 12654921
MAR02370: Acyl-CoA Oxidase | myristoyl-CoA + ubiquinone -> (2E)-tetradecenoyl-CoA + ubiquinol | mitochondria | 1.3.3.6 | ACOX3 or ACOX1 | 17603022, 1774065, 3597357, 6240978, 7876265
MAR05179: Fatty Acid Beta Oxidation (C14->C12), Mitochondrial | CoA + FAD + H2O + myristoyl-CoA + NAD+ -> acetyl-CoA + FADH2 + H+ + lauroyl-CoA + NADH | mitochondria | - | ACADVL and HADHA and HADHB | 20195903, 20490924, 17143551
MAR02149: Trans-Dodec-2-Enoyl Coenzyme A Reductase | lauroyl-CoA + NADP+ <-> (2E)-dodecenoyl-CoA + H+ + NADPH | mitochondria | 1.3.1.38 | PECR or MECR | 12654921
MAR02367: Acyl-CoA Oxidase | lauroyl-CoA + ubiquinone -> (2E)-dodecenoyl-CoA + ubiquinol | mitochondria | 1.3.3.6 | ACOX3 or ACOX1 | 17603022, 1774065, 3597357, 6240978, 7876265
MAR05095: Fatty Acid Beta Oxidation (C12->C10), Mitochondrial | CoA + FAD + H2O + lauroyl-CoA + NAD+ -> acetyl-CoA + decanoyl-CoA + FADH2 + H+ + NADH | mitochondria | - | ACADM and ECHS1 and HADH and ACAA2 | 20195903, 20490924, 17143551 Closed in the default model.
MAR02187: Trans-Dec-2-Enoyl Coenzyme A Reductase | decanoyl-CoA + NADP+ <-> (2E)-decenoyl-CoA + H+ + NADPH | mitochondria | 1.3.1.38 | PECR or MECR | 12654921
MAR04967: Fatty Acid Beta Oxidation (C10:1->C8), Mitochondrial | (2E)-decenoyl-CoA + CoA + H2O + NAD+ -> acetyl-CoA + H+ + NADH + octanoyl-CoA | mitochondria | - | ECHS1 and HADH and ACAA2 | 20195903, 20490924, 17143551
MAR02373: Acyl-CoA Oxidase | decanoyl-CoA + ubiquinone -> (2E)-decenoyl-CoA + ubiquinol | mitochondria | 1.3.3.6 | ACOX3 or ACOX1 | 17603022, 1774065, 3597357, 6240978, 7876265
MAR05019: Fatty Acid Beta Oxidation (C10->Ohc10), Mitochondrial | decanoyl-CoA + FAD + H2O -> (S)-hydroxydecanoyl-CoA + FADH2 | mitochondria | - | ACADM and ECHS1 | 1730577, 1912723, 7318031 Closed in the default model.
MAR06487: Transport of (S)-3-Hydroxydecanoyl Coenzyme A from Mitochondria into the Cytosol | (S)-hydroxydecanoyl-CoA [mitochondria] <-> (S)-hydroxydecanoyl-CoA [cytosol] | several | - | DBI | 20511713, 11859412, 16908521, 8001684
MAR05024: Fatty Acid Beta Oxidation (C10->C8), Mitochondrial | CoA + decanoyl-CoA + FAD + H2O + NAD+ -> acetyl-CoA + FADH2 + H+ + NADH + octanoyl-CoA | mitochondria | - | ACADM and ECHS1 and HADH and ACAA2 | 20195903, 20490924, 17143551 Closed in the default model.
MAR05098: Fatty Acid Beta Oxidation (C12->Ohc12), Mitochondrial | FAD + H2O + lauroyl-CoA -> (S)-3-hydroxydodecanoyl-CoA + FADH2 | mitochondria | - | ACADM and ECHS1 | 1730577 Closed in the default model.
MAR06489: Transport of (S)-3-Hydroxydodecanoyl Coenzyme A from Mitochondria into the Cytosol | (S)-3-hydroxydodecanoyl-CoA [mitochondria] <-> (S)-3-hydroxydodecanoyl-CoA [cytosol] | several | - | DBI | 20511713, 11859412, 16908521, 8001684
MAR05181: Fatty Acid Beta Oxidation (C14->C14Oh), Mitochondrial | FAD + H2O + myristoyl-CoA -> (S)-3-hydroxytetradecanoyl-CoA + FADH2 | mitochondria | - | ACADVL and HADHA | 11427448